Purine metabolism in Shewanella oneidensis
Subsystem of Shewanella_oneidensis_MR-1_SEED_model (yw595/SEED), a genome-scale metabolic model of Shewanella oneidensis. It holds 58 reactions and 32 genes.
The model file names no subsystems; reactions are grouped by the subsystem or pathway that their identifiers have in BiGG, VMH, KEGG or MetaCyc, so a group may be only a fragment of its pathway.

1. 5'-Phosphoribosylformylglycinamide:L-glutamine amido-ligase (rxn03084), EC 6.3.5.3
   H2O + ATP + L-Glutamine + N-Formyl-GAR -> ADP + Phosphate + L-Glutamate + H+ + 5'-Phosphoribosylformylglycinamidine  (cytosol)
   Genes: peg.2970

2. 2-(Formamido)-N1-(5-phosphoribosyl)acetamidine cyclo-ligase (rxn02937), EC 6.3.3.1
   ATP + 5'-Phosphoribosylformylglycinamidine <-> ADP + Phosphate + H+ + AIR  (cytosol)
   Genes: peg.2472

3. ADPribose ribophosphohydrolase (rxn00775), EC 3.6.1.13
   H2O + ADPribose -> AMP + ribose-5-phosphate  (cytosol)
   Genes: peg.3508

4. ATP:nucleoside-diphosphate phosphatransferase (rxn00515), EC 2.7.4.6
   ATP + IDP <-> ADP + ITP  (cytosol)
   Genes: peg.2029

5. Inosine 5'-triphosphate pyrophosphohydrolase (rxn00514), EC 3.6.1.8
   H2O + ITP -> PPi + IMP  (cytosol)
   Genes: peg.3108

6. ATP:inosine 5'-phosphotransferase (rxn00835), EC 2.7.1.73
   ATP + Inosine <-> ADP + IMP  (cytosol)
   Genes: peg.1814

7. IMP:NAD+ oxidoreductase (rxn00834), EC 1.1.1.205
   H2O + NAD + IMP <-> NADH + H+ + XMP  (cytosol)
   Genes: (peg.2974) or (peg.729)

8. Xanthosine-5'-phosphate:L-glutamine amido-ligase (AMP-forming) (rxn00917), EC 6.3.5.2
   H2O + ATP + L-Glutamine + XMP -> PPi + AMP + L-Glutamate + H+ + GMP  (cytosol)
   Genes: peg.2973

9. Guanosine 5'-monophosphate phosphohydrolase (rxn00913), EC 3.1.3.5
   H2O + GMP -> Phosphate + H+ + Guanosine  (cytosol)
   Genes: (peg.1796) or (peg.2995)

10. Guanosine ribohydrolase (rxn01226), EC 3.2.2.1
   H2O + Guanosine <-> D-Ribose + Guanine  (cytosol)
   Genes: peg.735

11. Adenosine ribohydrolase (rxn00927), EC 3.2.2.1
   H2O + Adenosine <-> D-Ribose + Adenine  (cytosol)
   Genes: peg.735

12. Inosine ribohydrolase (rxn01299), EC 3.2.2.1
   H2O + Inosine <-> D-Ribose + HYXN  (cytosol)
   Genes: peg.735

13. Xanthosine ribohydrolase (rxn01545), EC 3.2.2.1
   H2O + Xanthosine <-> D-Ribose + XAN  (cytosol)
   Genes: peg.735

14. Xanthosine:orthophosphate ribosyltransferase (rxn01649), EC 2.4.2.-, 2.4.2.1
   Phosphate + H+ + Xanthosine <-> XAN + Ribose 1-phosphate  (cytosol)
   Genes: (peg.1098) or (peg.2434) or (peg.87)

15. XMP:pyrophosphate phosphoribosyltransferase (rxn01544), EC 2.4.2.8
   PRPP + XAN -> PPi + XMP  (cytosol)
   Genes: (peg.3419) or (peg.731)

16. Xanthosine 5'-phosphate phosphohydrolase (rxn01961), EC 3.1.3.5
   H2O + XMP -> Phosphate + H+ + Xanthosine  (cytosol)
   Genes: (peg.1796) or (peg.2995)

17. inosine:orthophosphate ribosyltransferase (rxn01358), EC 2.4.2.15
   Phosphate + H+ + Inosine <-> HYXN + Ribose 1-phosphate  (cytosol)
   Genes: (peg.1098) or (peg.2434) or (peg.87)

18. Deoxyinosine:orthophosphate ribosyltransferase (rxn01985), EC 2.4.2.4
   Phosphate + H+ + Deoxyinosine <-> HYXN + deoxyribose-1-phosphate  (cytosol)
   Genes: (peg.1098) or (peg.2434) or (peg.87)

19. IMP:pyrophosphate phosphoribosyltransferase (rxn00836), EC 2.4.2.8
   PRPP + HYXN -> PPi + IMP  (cytosol)
   Genes: (peg.3419) or (peg.731)

20. IMP 1,2-hydrolase (decyclizing) (rxn00832), EC 2.1.2.3, 3.5.4.10
   H2O + IMP <-> FAICAR  (cytosol)
   Genes: peg.405

21. 10-Formyltetrahydrofolate:5'-phosphoribosyl-5-amino-4- (rxn03137), EC 2.1.2.3
   10-Formyltetrahydrofolate + AICAR <-> Tetrahydrofolate + FAICAR  (cytosol)
   Genes: peg.405

22. Inosine 5'-monophosphate phosphohydrolase (rxn00831), EC 3.1.3.5
   H2O + IMP -> Phosphate + H+ + Inosine  (cytosol)
   Genes: (peg.1796) or (peg.2995)

23. Deoxyguanosine:orthophosphate ribosyltransferase (rxn01446), EC 2.4.2.4
   Phosphate + H+ + Deoxyguanosine <-> Guanine + deoxyribose-1-phosphate  (cytosol)
   Genes: (peg.1098) or (peg.2434) or (peg.87)

24. GMP:pyrophosphate phosphoribosyltransferase (rxn00915), EC 2.4.2.7
   PRPP + Guanine -> PPi + GMP  (cytosol)
   Genes: (peg.3419) or (peg.731)

25. ATP:(d)GMP phosphotransferase (rxn00239), EC 2.7.4.8
   ATP + GMP <-> ADP + GDP  (cytosol)
   Genes: peg.328

26. ATP:inosine 5'-phosphotransferase (rxn00914), EC 2.7.1.73
   ATP + Guanosine <-> ADP + GMP  (cytosol)
   Genes: peg.1814

27. guanosine:orthophosphate ribosyltransferase (rxn01548), EC 2.4.2.15
   Phosphate + H+ + Guanosine <-> Guanine + Ribose 1-phosphate  (cytosol)
   Genes: (peg.1098) or (peg.2434) or (peg.87)

28. Adenosine:orthophosphate ribosyltransferase (rxn01138), EC 2.4.2.1
   Phosphate + H+ + Adenosine <-> Adenine + Ribose 1-phosphate  (cytosol)
   Genes: (peg.1098) or (peg.2434) or (peg.87)

29. Deoxyadenosine:orthophosphate ribosyltransferase (rxn01859), EC 2.4.2.4
   Phosphate + H+ + Deoxyadenosine <-> Adenine + deoxyribose-1-phosphate  (cytosol)
   Genes: (peg.1098) or (peg.2434) or (peg.87)

30. 2',3'-Cyclic GMP 3'-nucleotidohydrolase (rxn03483), EC 3.1.4.16
   H2O + 2',3'-Cyclic GMP -> Gp  (cytosol)
   Genes: peg.3219

31. N6-(1,2-Dicarboxyethyl)AMP AMP-lyase (rxn00800), EC 4.3.2.2
   Adenylosuccinate <-> AMP + Fumarate  (cytosol)
   Genes: peg.2353

32. 1-(5'-Phosphoribosyl)-5-amino-4-(N-succinocarboxamide)-imidazole (rxn03136), EC 4.3.2.2
   SAICAR <-> Fumarate + AICAR  (cytosol)
   Genes: peg.2353

33. XTP pyrophosphohydrolase (rxn01962), EC 3.6.1.19
   H2O + XTP -> PPi + XMP  (cytosol)
   Genes: peg.3108

34. 5-Phosphoribosylamine:pyrophosphate phosphoribosyltransferase (rxn00790), EC 2.4.2.14
   H2O + L-Glutamine + PRPP -> PPi + L-Glutamate + 5-Phosphoribosylamine  (cytosol)
   Genes: peg.2757

35. 5-Phospho-D-ribosylamine:glycine ligase (ADP-forming) (rxn02895), EC 6.3.4.13
   ATP + Glycine + 5-Phosphoribosylamine -> ADP + Phosphate + H+ + GAR  (cytosol)
   Genes: peg.404

36. ATP:sulfate adenylyltransferase (rxn00379), EC 2.7.7.4
   ATP + Sulfate + H+ <-> PPi + APS  (cytosol)
   Genes: peg.3351 and peg.3352

37. ATP:adenylylsulfate 3'-phosphotransferase (rxn00361), EC 2.7.1.25
   ATP + APS <-> ADP + 3-phosphoadenylylsulfate  (cytosol)
   Genes: peg.3349

38. ATP:AMP phosphotransferase (rxn00097), EC 2.7.4.3
   ATP + AMP <-> 2 ADP  (cytosol)
   Genes: peg.1812

39. 1-(5-Phospho-D-ribosyl)-5-amino-4-imidazolecarboxylate carboxy-lyase (rxn02938), EC 4.1.1.21
   H+ + 5'-Phosphoribosyl-4-carboxy-5-aminoimidazole -> CO2 + AIR  (cytosol)
   Genes: peg.3208 and peg.3209

40. 2'-Deoxyinosine-5'-triphosphate pyrophosphohydrolase (rxn02518), EC 3.6.1.19
   H2O + dITP -> PPi + dIMP  (cytosol)
   Genes: peg.3108

41. ATP:AMP phosphotransferase (rxn01127), EC 2.7.4.3
   ATP + dAMP <-> ADP + dADP  (cytosol)
   Genes: peg.1812

42. ATP:nucleoside-diphosphate phosphatransferase (rxn00839), EC 2.7.4.6
   ATP + dADP <-> ADP + dATP  (cytosol)
   Genes: peg.2029

43. 2'-Deoxyadenosine 5'-monophosphate phosphohydrolase (rxn01507), EC 3.1.3.5
   H2O + dAMP -> Phosphate + H+ + Deoxyadenosine  (cytosol)
   Genes: (peg.1796) or (peg.2995)

44. Deoxyadenosine aminohydrolase (rxn01858), EC 3.5.4.4
   H2O + H+ + Deoxyadenosine -> NH3 + Deoxyinosine  (cytosol)
   Genes: peg.4242

45. Guanosine 5'-triphosphate pyrophosphohydrolase (rxn00301), EC 3.6.1.8
   H2O + GTP -> PPi + GMP  (cytosol)
   Genes: peg.3108

46. 2',3'-Cyclic AMP 3'-nucleotidohydrolase (rxn02521), EC 3.1.4.16
   H2O + 2',3'-Cyclic AMP -> 3'-AMP  (cytosol)
   Genes: peg.3219

47. 1-(5-Phosphoribosyl)-5-amino-4-carboxyimidazole:L-aspartate ligase (rxn03147), EC 6.3.2.6
   ATP + L-Aspartate + 5'-Phosphoribosyl-4-carboxy-5-aminoimidazole -> ADP + Phosphate + 2 H+ + SAICAR  (cytosol)
   Genes: peg.3648

48. Adenosine 5'-monophosphate phosphohydrolase (rxn00132), EC 3.1.3.5
   H2O + AMP -> Phosphate + H+ + Adenosine  (cytosol)
   Genes: (peg.1796) or (peg.2995)

49. Adenosine aminohydrolase (rxn01137), EC 3.5.4.4
   H2O + H+ + Adenosine -> NH3 + Inosine  (cytosol)
   Genes: peg.4242

50. ATP:nucleoside-diphosphate phosphatransferase (rxn00237), EC 2.7.4.6
   ATP + GDP <-> ADP + GTP  (cytosol)
   Genes: peg.2029

51. ATP phosphohydrolase (protein-secreting) (rxn00062), EC 3.6.1.3
   H2O + ATP -> ADP + Phosphate + H+  (cytosol)
   Genes: none (spontaneous)

52. rxn04457
   H+ + 5-Hydroxy-2-oxo-4-ureido-2,5-dihydro-1H-imidazole-5-carboxylate -> CO2 + (R)-Allantoin  (cytosol)
   Genes: none (spontaneous)

53. rxn04456, EC 4.1.1.-
   H+ + 5-Hydroxy-2-oxo-4-ureido-2,5-dihydro-1H-imidazole-5-carboxylate -> CO2 + Allantoin  (cytosol)
   Genes: none (spontaneous)

54. 2'-Deoxyguanosine 5'-triphosphate pyrophosphohydrolase (rxn01351), EC 3.6.1.19
   H2O + dGTP -> PPi + dGMP  (cytosol)
   Genes: peg.3108

55. 2'-Deoxyguanosine 5'-monophosphate phosphohydrolase (rxn01445), EC 3.1.3.5
   H2O + dGMP -> Phosphate + H+ + Deoxyguanosine  (cytosol)
   Genes: (peg.1796) or (peg.2995)

56. dGTP triphosphohydrolase (rxn01352), EC 3.1.5.1
   H2O + dGTP <-> H+ + Deoxyguanosine + Triphosphate  (cytosol)
   Genes: peg.2215

57. ATP:(d)GMP phosphotransferase (rxn01509), EC 2.7.4.8
   ATP + dGMP <-> ADP + dGDP  (cytosol)
   Genes: peg.328

58. ATP:nucleoside-diphosphate phosphatransferase (rxn01353), EC 2.7.4.6
   ATP + dGDP <-> ADP + dGTP  (cytosol)
   Genes: peg.2029